One subsystem of AGORA2 Staphylococcus epidermidis NIH051668, a genome-scale metabolic model of Staphylococcus epidermidis NIH051668, version 2.01: 5 reactions and 9 genes.

1. acetolactate decarboxylase, EC 4.1.1.5
   (S)-2-Acetolactate + H+ => (R)-Acetoin + CO2  (cytosol)
   Genes: budA or HMPREF1386_RS04595

2. acetoin dehydrogenase complex, EC 2.3.1.190
   (R)-Acetoin + CoA + NAD+ <=> Acetaldehyde + Acetyl-CoA + H+ + NADH  (cytosol)
   Genes: HMPREF1386_RS03910 and HMPREF1386_RS03905 and HMPREF1386_RS03920 and HMPREF1386_RS03915

3. R R butanediol dehydrogenase, EC 1.1.1.4
   R R 2 3 Butanediol + NAD+ <=> (R)-Acetoin + H+ + NADH  (cytosol)
   Genes: HMPREF1386_RS04245

4. acyl-CoA dehydrogenase (butanoyl-CoA), EC 1.3.8.1
   crotonoyl-CoA(4-) + H+ + NADH <=> Butanoyl-CoA + NAD+  (cytosol)
   Genes: HMPREF1386_RS05870

5. (S,S)-Butane-2,3-diol:NAD+ oxidoreductase, EC 1.1.1.76
   (S,S)-2,3-Butanediol + NAD+ <=> (S)-Acetoin + H+ + NADH  (cytosol)
   Genes: HMPREF1386_RS03660

Genes: budA, HMPREF1386_RS04595, HMPREF1386_RS05870, HMPREF1386_RS03910, HMPREF1386_RS03905, HMPREF1386_RS03920, HMPREF1386_RS03915, HMPREF1386_RS04245, HMPREF1386_RS03660

Subsystem: Butanoate metabolism